One subsystem of 1283.980 (emmamglass/Bacterial_Pathogens_GENRE_Database), a genome-scale metabolic model of Staphylococcus haemolyticus: 15 reactions and 20 genes.
The model file names no subsystems; reactions are grouped by the subsystem or pathway that their identifiers have in BiGG, VMH, KEGG or MetaCyc, so a group may be only a fragment of its pathway.
The model names genes by KEGG entries, such as mfol:DXT68_14260. These are probably homologs, not this organism's own genes.

1. D-Glucoside glucohydrolase, EC 3.2.1.21
   D-Glucoside + H2O ⇌ D-Glucose + ROH  (cytosol)
   Genes: mfol:DXT68_14260 or now:GBF35_11770

2. Cellobiose Glucohydrolase, EC 3.2.1.21
   CELB + H2O ⇌ 2 beta-D-Glucose  (cytosol)
   Genes: mfol:DXT68_14260 or now:GBF35_11770

3. 1,4-alpha-D-glucan glucohydrolase, EC 3.2.1.21, 3.2.1.3
   H2O → beta-D-Glucose  (cytosol)
   Genes: mfol:DXT68_14260 or now:GBF35_11770

4. D-xylose xylohydrolase, EC 3.2.1.37
   H2O → beta-D-Xylose  (cytosol)
   Genes: hol:HORIV_58920 or paee:R70331_07050 or bacq:DOE78_20220 or cale:FDN13_11700

5. R06212, EC 2.7.1.69
   Sucrose + Protein N-pros-phosphohistidine ⇌ 6-Phosphosucrose + Protein histidine  (cytosol)
   Genes: sha:SH0741 or shh:ShL2_00571

6. Beta-Fructofuranosidase, EC 3.2.1.26
   H2O + 6-Phosphosucrose ⇌ D-glucose-6-phosphate + D-Fructose  (cytosol)
   Genes: sha:SH0991

7. rxn11965, EC 2.7.1.69
   TRHL + Protein N-pros-phosphohistidine ⇌ Trehalose 6-phosphate + Protein histidine  (cytosol)
   Genes: shh:ShL2_01368 or shh:ShL2_02323

8. Alpha,Alpha-Trehalose-6-Phosphate Phosphoglucohydrolase, EC 3.2.1.122
   H2O + Trehalose 6-phosphate ⇌ ALPHA-D-GLUCOSE + 6-O-phosphonato-alpha-D-glucopyranose  (cytosol)
   Genes: sha:SH2537

9. maltose glucohydrolase, EC 3.2.1.20
   Maltose + H2O ⇌ 2 ALPHA-D-GLUCOSE  (cytosol)
   Genes: dco:SAMEA4475696_1400 or shh:ShL2_01291

10. R06088, EC 3.2.1.20, 3.2.1.26, 3.2.1.48
   H2O + Sucrose ⇌ FRUCTOSE + ALPHA-D-GLUCOSE  (cytosol)
   Genes: dco:SAMEA4475696_1400 or sha:SH0991 or shh:ShL2_01291

11. Hexokinase, EC 2.7.1.1, 2.7.1.4
   ATP + FRUCTOSE ⇌ ADP + H+ + 6-O-phosphonato-beta-D-fructofuranose  (cytosol)
   Genes: shh:ShL2_00881

12. Protein-N(pai)-phosphohistidine:sugar N(pai)-phosphotransferase, EC 2.7.1.69
   Maltose + Protein N-pros-phosphohistidine ⇌ maltose-6-phosphate + Protein histidine  (cytosol)
   Genes: shh:ShL2_01368 or sha:SH0358 or shh:ShL2_00632

13. beta-D-Glucose 1-phosphate 1,6-phosphomutase, EC 5.4.2.6
   beta-D-Glucose 1-phosphate ⇌ beta-D-Glucose 6-phosphate  (cytosol)
   Genes: hyh:D3Y59_03925

14. UDP-glucose:glycogen 4-alpha-D-glucosyltransferase, EC 2.4.1.11, 2.4.1.12, 2.4.1.168
   UDP → UDP-glucose  (cytosol)
   Genes: msd:MYSTI_05750

15. UDP glucuronic epimerase, EC 5.1.3.6
   UDPglucuronate ⇌ UDPgalacturonate  (cytosol)
   Genes: deo:CAY53_10930

Genes: mfol:DXT68_14260, now:GBF35_11770, hol:HORIV_58920, paee:R70331_07050, bacq:DOE78_20220, cale:FDN13_11700, sha:SH0741, shh:ShL2_00571, hyh:D3Y59_03925, dco:SAMEA4475696_1400, shh:ShL2_01291, sha:SH0991, shh:ShL2_01368, shh:ShL2_02323, sha:SH0358, shh:ShL2_00632, shh:ShL2_00881, msd:MYSTI_05750, deo:CAY53_10930, sha:SH2537

Subsystem: Starch and sucrose metabolism